TCA cycle V (2-oxoglutarate:ferredoxin oxidoreductase) in Coprobacillus cateniformis
Subsystem of Generated by homology with MetaCyc database (JunGeng/Microbiota-D3), a genome-scale metabolic model of Coprobacillus cateniformis. It holds 4 reactions and 3 genes.

1. fumarase;fumarate hydratase;fumarase C;fumarase A;fumarase B (FUMHYDR-RXN), EC 4.2.1.2
   (S)-malate ⇌ fumarate + H2O  (system)
   Genes: HMPREF0273_RS0104000

2. citrate synthase (CITSYN-RXN), EC 2.3.3.16, 2.3.3.1
   acetyl-CoA + oxaloacetate + H2O → citrate + coenzyme A + H+  (system)
   Genes: HMPREF0273_RS0102335

3. citrate hydro-lyase;citrate dehydratase;citrate hydro-lyase (cis-aconitate-forming);aconitase;aconitate hydratase;Cytoplasmic aconitate hydratase (ACONITATEDEHYDR-RXN)
   citrate ⇌ cis-aconitate + H2O  (system)
   Genes: HMPREF0273_RS0106560

4. D-threo-isocitrate hydro-lyase (cis-aconitate-forming);aconitate hydratase;aconitase (ACONITATEHYDR-RXN)
   cis-aconitate + H2O ⇌ D-threo-isocitrate  (system)
   Genes: HMPREF0273_RS0106560

Genes: HMPREF0273_RS0104000, HMPREF0273_RS0102335, HMPREF0273_RS0106560